L-cysteine biosynthesis III (from L-homocysteine) in an organism or community that the file does not name
Subsystem of ecoli_k12_genome (kshitijtandon/fisabio-gapseq-workshop), a genome-scale metabolic model of an organism or community that the file does not name. It holds 6 reactions and 3 genes.

- H2O + Cystathionine -> NH3 + 2-Oxobutyrate + L-Cysteine in the cytosol. L-cystathionine cysteine-lyase (deaminating; 2-oxobutanoate-forming) (EC 4.4.1.1, 4.2.1.15), encoded by NP_418374.1.
- H2O + L-Cysteine -> H+ + Pyruvate + NH3 + H2S in the cytosol. L-Cysteine hydrogen-sulfide-lyase (deaminating; pyruvate-forming) (EC 4.4.1.13, 4.4.1.6, 4.4.1.8), encoded by NP_416139.1 or NP_417481.1 or NP_418374.1. KEGG R00782; MetaNetX MNXR96994.
- H2O + L-Cystine <-> Pyruvate + NH3 + Thiocysteine in the cytosol. L-Cystine L-Cysteine-lyase (deaminating) (EC 4.4.1.13, 4.4.1.6, 4.4.1.8), encoded by NP_416139.1 or NP_417481.1 or NP_418374.1. KEGG R02408; MetaNetX MNXR96943.
- H2O + Selenomethionine <-> NH3 + 2-Oxobutyrate + Methaneselenol in the cytosol. Selenomethionine methanethiol-lyase (deaminating) (EC 4.4.1.1, 4.2.1.15), encoded by NP_418374.1. KEGG R04770; MetaNetX MNXR109104.
- H2O + Selenocystathionine <-> NH3 + 2-Oxobutyrate + Selenocysteine in the cytosol. Selenocystathionine Lysteine-lyase (deaminating) (EC 4.4.1.1, 4.2.1.15), encoded by NP_418374.1. KEGG R04930; MetaNetX MNXR104315.
- H2O + 2-Aminobut-2-enoate -> NH3 + 2-Oxobutyrate in the cytosol. 2-Aminobut-2-enoate aminohydrolase (spontaneous) (EC 4.4.1.1, 4.2.1.15), encoded by NP_418374.1. KEGG R08637; MetaNetX MNXR112157.

Genes: NP_416139.1, NP_417481.1, NP_418374.1